# Cardiolipin Biosynthesis CL(i-15:0/17:0/i-18:0/22:0) (SMP0691914)

Organism: Rattus norvegicus
Category: Metabolite Pathway / Metabolic
Propagated by homology from SMP0237748

## Description
Cardiolipin (CL) is an important component of the inner mitochondrial membrane where it constitutes about 20% of the total lipid composition. It is essential for the optimal function of numerous enzymes that are involved in mitochondrial energy metabolism (Wikipedia). Cardiolipin biosynthesis occurs mainly in the mitochondria, but there also exists an alternative synthesis route for CDP-diacylglycerol that takes place in the endoplasmic reticulum. This second route may supplement this pathway. All membrane-localized enzymes are coloured dark green in the image. First, dihydroxyacetone phosphate (or glycerone phosphate) from glycolysis is used by the cytosolic enzyme glycerol-3-phosphate dehydrogenase [NAD(+)] to synthesize sn-glycerol 3-phosphate. Second, the mitochondrial outer membrane enzyme glycerol-3-phosphate acyltransferase esterifies an acyl-group to the sn-1 position of sn-glycerol 3-phosphate to form 1-acyl-sn-glycerol 3-phosphate (lysophosphatidic acid or LPA). Third, the enzyme 1-acyl-sn-glycerol-3-phosphate acyltransferase converts LPA into phosphatidic acid (PA or 1,2-diacyl-sn-glycerol 3-phosphate) by esterifying an acyl-group to the sn-2 position of the glycerol backbone. PA is then transferred to the inner mitochondrial membrane to continue cardiolipin synthesis. Fourth, magnesium-dependent phosphatidate cytidylyltransferase catalyzes the conversion of PA into CDP-diacylglycerol. Fifth, CDP-diacylglycerol--glycerol-3-phosphate 3-phosphatidyltransferase synthesizes phosphatidylglycerophosphate (PGP). Sixth, phosphatidylglycerophosphatase and protein-tyrosine phosphatase dephosphorylates PGP to form phosphatidylglycerol (PG). Last, cardiolipin synthase catalyzes the synthesis of cardiolipin by transferring a phosphatidyl group from a second CDP-diacylglycerol to PG. It requires a divalent metal cation cofactor.

## References
PMID 15057822, PMID 22673903, PMID 15489334, PMID 15632090